One subsystem of The Consensus Genome-Scale Metabolic Model of Yeast (uditakankananonononono/weird-11-ai-evolved-biofactories), a genome-scale metabolic model of Saccharomyces cerevisiae S288C: 35 reactions and 15 genes.

1. CAAX farnesyltransferase, EC 2.5.1.58
   4-hydroxybenzoate + nonaprenyl diphosphate -> diphosphate + nonaprenyl 4-hydroxybenzoate  (cytoplasm)
   Genes: RAM1 and RAM2
   Evidence: PMID 1763050
   KEGG R07273; MetaNetX MNXR110956
   Note: model.S(601,221) curated (PR #222) | rxnDirection curated (PR #227)

2. cis-prenyltransferase step 01, EC 2.5.1.87
   farnesyl diphosphate + isopentenyl diphosphate -> diphosphate + geranylgeranyl diphosphate  (lipid particle)
   Genes: RER2 or SRT1
   Evidence: PMID 12702274
   KEGG R02061; MetaNetX MNXR99650

3. cis-prenyltransferase step 02, EC 2.5.1.87
   geranylgeranyl diphosphate + isopentenyl diphosphate -> diphosphate + pentaprenyl diphosphate  (lipid particle)
   Genes: RER2 or SRT1
   Evidence: PMID 12702274
   KEGG R07475; MetaNetX MNXR100137

4. cis-prenyltransferase step 03, EC 2.5.1.87
   isopentenyl diphosphate + pentaprenyl diphosphate -> diphosphate + hexaprenyl diphosphate  (lipid particle)
   Genes: RER2 or SRT1
   Evidence: PMID 12702274
   KEGG R05613; MetaNetX MNXR103150

5. cis-prenyltransferase step 04, EC 2.5.1.87
   hexaprenyl diphosphate + isopentenyl diphosphate -> diphosphate + heptaprenyl diphosphate  (lipid particle)
   Genes: RER2 or SRT1
   Evidence: PMID 12702274
   KEGG R05612; MetaNetX MNXR100621

6. cis-prenyltransferase step 05, EC 2.5.1.87
   heptaprenyl diphosphate + isopentenyl diphosphate -> diphosphate + octaprenyl diphosphate  (lipid particle)
   Genes: RER2 or SRT1
   Evidence: PMID 12702274
   KEGG R05611; MetaNetX MNXR109713

7. cis-prenyltransferase step 06, EC 2.5.1.87
   isopentenyl diphosphate + octaprenyl diphosphate -> diphosphate + nonaprenyl diphosphate  (lipid particle)
   Genes: RER2 or SRT1
   Evidence: PMID 12702274
   KEGG R07267; MetaNetX MNXR110950

8. cis-prenyltransferase step 07, EC 2.5.1.87
   isopentenyl diphosphate + nonaprenyl diphosphate -> decaprenyl diphosphate + diphosphate  (lipid particle)
   Genes: RER2 or SRT1
   Evidence: PMID 12702274
   KEGG R08747; MetaNetX MNXR112246

9. cis-prenyltransferase step 08, EC 2.5.1.87
   decaprenyl diphosphate + isopentenyl diphosphate -> diphosphate + undecaprenyl diphosphate  (lipid particle)
   Genes: RER2 or SRT1
   Evidence: PMID 12702274
   MetaNetX MNXR105052

10. cis-prenyltransferase step 09, EC 2.5.1.87
   isopentenyl diphosphate + undecaprenyl diphosphate -> diphosphate + dodecaprenyl diphosphate  (lipid particle)
   Genes: RER2 or SRT1
   Evidence: PMID 12702274

11. cis-prenyltransferase step 10, EC 2.5.1.87
   dodecaprenyl diphosphate + isopentenyl diphosphate -> diphosphate + tridecaprenyl diphosphate  (lipid particle)
   Genes: RER2 or SRT1
   Evidence: PMID 12702274

12. cis-prenyltransferase step 11, EC 2.5.1.87
   isopentenyl diphosphate + tridecaprenyl diphosphate -> diphosphate + tetradecaprenyl diphosphate  (lipid particle)
   Genes: RER2 or SRT1
   Evidence: PMID 12702274

13. cis-prenyltransferase step 12, EC 2.5.1.87
   isopentenyl diphosphate + tetradecaprenyl diphosphate -> diphosphate + pentadecaprenyl diphosphate  (lipid particle)
   Genes: RER2 or SRT1
   Evidence: PMID 12702274

14. cis-prenyltransferase step 13, EC 2.5.1.87
   isopentenyl diphosphate + pentadecaprenyl diphosphate -> diphosphate + hexadecaprenyl diphosphate  (lipid particle)
   Genes: RER2 or SRT1
   Evidence: PMID 12702274

15. cis-prenyltransferase step 14, EC 2.5.1.87
   hexadecaprenyl diphosphate + isopentenyl diphosphate <-> diphosphate + heptadecaprenyl diphosphate  (lipid particle)
   Genes: RER2 or SRT1
   Evidence: PMID 12702274

16. cis-prenyltransferase step 15, EC 2.5.1.87
   heptadecaprenyl diphosphate + isopentenyl diphosphate <-> diphosphate + octadecaprenyl diphosphate  (lipid particle)
   Genes: RER2 or SRT1
   Evidence: PMID 12702274

17. cis-prenyltransferase step 16, EC 2.5.1.87
   isopentenyl diphosphate + octadecaprenyl diphosphate -> diphosphate + nonadecaprenyl diphosphate  (lipid particle)
   Genes: RER2 or SRT1
   Evidence: PMID 12702274

18. cis-prenyltransferase step 17, EC 2.5.1.87
   isopentenyl diphosphate + nonadecaprenyl diphosphate -> diphosphate + icosaprenyl diphosphate  (lipid particle)
   Genes: RER2 or SRT1
   Evidence: PMID 12702274

19. cis-prenyltransferase step 18, EC 2.5.1.87
   icosaprenyl diphosphate + isopentenyl diphosphate -> diphosphate + henicosaprenyl diphosphate  (lipid particle)
   Genes: RER2 or SRT1
   Evidence: PMID 12702274

20. cis-prenyltransferase step 19, EC 2.5.1.87
   henicosaprenyl diphosphate + isopentenyl diphosphate -> diphosphate + docosaprenyl diphosphate  (lipid particle)
   Genes: RER2 or SRT1
   Evidence: PMID 12702274

21. hydroxymethylglutaryl CoA synthase, EC 2.3.3.10
   acetoacetyl-CoA + acetyl-CoA + H2O -> 3-hydroxy-3-methylglutaryl-CoA + coenzyme A + H+  (cytoplasm)
   Genes: ERG13
   KEGG R01978; MetaNetX MNXR107257
   Note: alternative MetaNetX ID MNXR100660 (PR #220)

22. hydroxymethylglutaryl CoA reductase, EC 1.1.1.34
   3-hydroxy-3-methylglutaryl-CoA + 2 H+ + 2 NADPH -> (R)-mevalonate + coenzyme A + 2 NADP(+)  (cytoplasm)
   Genes: HMG2 or HMG1
   KEGG R02082; MetaNetX MNXR107304
   Note: alternative MetaNetX ID MNXR100659 (PR #220)

23. mevalonate kinase (atp), EC 2.7.1.36
   (R)-mevalonate + ATP -> (R)-5-phosphomevalonic acid + ADP + H+  (cytoplasm)
   Genes: ERG12
   KEGG R02245; MetaNetX MNXR101495

24. phosphomevalonate kinase, EC 2.7.4.2
   (R)-5-phosphomevalonic acid + ATP -> (R)-5-diphosphomevalonic acid + ADP  (cytoplasm)
   Genes: ERG8
   KEGG R03245; MetaNetX MNXR103043

25. mevalonate pyrophoshate decarboxylase, EC 4.1.1.33
   (R)-5-diphosphomevalonic acid + ATP -> ADP + carbon dioxide + isopentenyl diphosphate + phosphate  (cytoplasm)
   Genes: MVD1
   KEGG R01121; MetaNetX MNXR97776

26. dimethylallyltranstransferase, EC 2.5.1.1, 2.5.1.10
   isopentenyl diphosphate + prenyl diphosphate(3-) -> diphosphate + geranyl diphosphate  (cytoplasm)
   Genes: ERG20
   KEGG R01658; MetaNetX MNXR97512

27. geranyltranstransferase, EC 2.5.1.1, 2.5.1.10
   geranyl diphosphate + isopentenyl diphosphate -> farnesyl diphosphate + diphosphate  (cytoplasm)
   Genes: ERG20
   KEGG R02003; MetaNetX MNXR99634

28. farnesyltranstransferase, EC 2.5.1.-, 2.5.1.1, 2.5.1.10, 2.5.1.29
   farnesyl diphosphate + isopentenyl diphosphate -> geranylgeranyl diphosphate + diphosphate  (cytoplasm)
   Genes: BTS1
   Evidence: PMID 7665600
   KEGG R02061; MetaNetX MNXR99650

29. isopentenyl-diphosphate D-isomerase, EC 5.3.3.2
   isopentenyl diphosphate <-> prenyl diphosphate(3-)  (cytoplasm)
   Genes: IDI1
   KEGG R01123; MetaNetX MNXR100796

30. mevalonate kinase (ctp), EC 2.7.1.36
   (R)-mevalonate + CTP -> (R)-5-phosphomevalonic acid + CDP + H+  (cytoplasm)
   Genes: ERG12
   MetaNetX MNXR101496

31. mevalonate kinase (gtp), EC 2.7.1.36
   (R)-mevalonate + GTP -> (R)-5-phosphomevalonic acid + GDP + H+  (cytoplasm)
   Genes: ERG12
   MetaNetX MNXR101497

32. mevalonate kinase (UTP), EC 2.7.1.36
   (R)-mevalonate + UTP -> (R)-5-phosphomevalonic acid + H+ + UDP  (cytoplasm)
   Genes: ERG12
   MetaNetX MNXR101498

33. hydroxymethylglutaryl CoA synthase, EC 2.3.3.10
   acetoacetyl-CoA + acetyl-CoA + H2O -> 3-hydroxy-3-methylglutaryl-CoA + coenzyme A + H+  (mitochondrion)
   Genes: ERG13
   KEGG R01978; MetaNetX MNXR107257

34. trans-pentaprenyltranstransferase, EC 2.5.1.-
   isopentenyl diphosphate + pentaprenyl diphosphate -> diphosphate + hexaprenyl diphosphate  (mitochondrion)
   Genes: COQ1
   Evidence: PMID 2198286
   KEGG R05613; MetaNetX MNXR103150

35. S-Adenosyl-L-methionine:protein-C-terminal-S-farnesyl-L-cysteine O-methyltransferase, EC 2.1.1.100
   S-adenosyl-L-methionine + Protein C-terminal S-farnesyl-L-cysteine <-> S-adenosyl-L-homocysteine + Protein C-terminal S-farnesyl-L-cysteine methyl ester  (cytoplasm)
   Genes: STE14
   KEGG R04496; MetaNetX MNXR108926
   Note: added after new annotation (PR #142)

Genes: RAM1, RAM2, RER2, SRT1, ERG20, BTS1, HMG2, HMG1, ERG13, IDI1, ERG12, MVD1, ERG8, COQ1, STE14

Subsystem: Terpenoid backbone biosynthesis